Citric Acid Cycle in Aliivibrio salmonicida LFI1238
Subsystem of EMBL GEMs Aliivibrio salmonicida LFI1238, a genome-scale metabolic model of Aliivibrio salmonicida LFI1238. It holds 12 reactions and 18 genes.
The model file names no subsystems; reactions are grouped by the subsystem or pathway that their identifiers have in BiGG, VMH, KEGG or MetaCyc, so a group may be only a fragment of its pathway.

1. Fumarate reductase
   Fumarate + Menaquinol 8 → Menaquinone 8 + Succinate  (cytosol)
   Genes: WP_012551225.1 and WP_012551226.1 and WP_044583336.1 and WP_085941819.1

2. Succinyl-CoA synthetase (ADP-forming), EC 6.2.1.5
   ATP + CoA + Succinate ⇌ ADP + Phosphate + Succinyl-CoA  (cytosol)
   Genes: WP_012549635.1 and WP_012549636.1

3. Fumarate reductase, EC 1.3.99.1
   2-Demethylmenaquinol 8 + Fumarate → 2-Demethylmenaquinone 8 + Succinate  (cytosol)
   Genes: WP_012551225.1 and WP_012551226.1 and WP_044583336.1 and WP_085941819.1

4. Fumarase, EC 4.2.1.2
   Fumarate + H2O ⇌ L-Malate  (cytosol)
   Genes: WP_012550049.1

5. Malate dehydrogenase, EC 1.1.1.37
   L-Malate + NAD+ ⇌ H+ + NADH + Oxaloacetate  (cytosol)
   Genes: WP_012549186.1

6. Citrate synthase, EC 2.3.3.3
   Acetyl-CoA + H2O + Oxaloacetate → Citrate + CoA + H+  (cytosol)
   Genes: WP_012549628.1

7. Aconitase, EC 4.2.1.3
   Citrate ⇌ Isocitrate  (cytosol)
   Genes: WP_012551064.1

8. Aconitase (half-reaction B, Isocitrate hydro-lyase), EC 4.2.1.3
   Cis-Aconitate + H2O ⇌ Isocitrate  (cytosol)
   Genes: WP_012551064.1

9. Isocitrate dehydrogenase (NADP), EC 1.1.1.42
   Isocitrate + NADP+ ⇌ 2-Oxoglutarate + CO2 + NADPH  (cytosol)
   Genes: WP_012550721.1

10. 2-Oxogluterate dehydrogenase, EC 2.3.1.61
   2-Oxoglutarate + CoA + NAD+ → CO2 + NADH + Succinyl-CoA  (cytosol)
   Genes: WP_012549633.1 and WP_012549634.1 and WP_012551080.1

11. Aconitase (half-reaction A, Citrate hydro-lyase), EC 4.2.1.3
   Citrate ⇌ Cis-Aconitate + H2O  (cytosol)
   Genes: WP_012551064.1

12. Succinate dehydrogenase, EC 1.3.5.1
   FADH2 + Fumarate → FAD + Succinate  (cytosol)
   Genes: WP_012549629.1 and WP_012549630.1 and WP_012549632.1 and WP_044583201.1